Starch and sucrose metabolism in Staphylococcus epidermidis BVS058A4
Subsystem of AGORA2 Staphylococcus epidermidis BVS058A4, a genome-scale metabolic model of Staphylococcus epidermidis BVS058A4, version 2.01. It holds 5 reactions and 4 genes.

reaction | equation | compartment | EC | gene rule | PMID
FFSD: beta-fructofuranosidase | Water + Sucrose 6-phosphate → D-Fructose + D-Glucose 6-phosphate | cytosol | 3.2.1.26 | - | -
G16BPS: 3 phospho D glyceroyl phosphate alpha D glucose 1 phosphate 6 phosphotransferase | 3-Phospho-D-glyceroyl phosphate + D-Glucose 1-phosphate ⇌ 3-Phospho-D-glycerate + Alpha-D-Glucose 1,6-bisphosphate | cytosol | - | HMPREF9281_RS07240 | -
MALT: Alpha-Glucosidase | Water + Maltose → 2 D-glucose | cytosol | 3.2.1.20 | HMPREF9281_RS08110 | -
S1FBFRCTSLT: Sucrose:sucrose 1F-beta-D-fructosyltransferase | 2 Sucrose ⇌ 1F-beta-D-Fructosylsucrose + D-glucose | cytosol | - | HMPREF9281_RS02340 or WP_002477584.1 | -
MALT6PH: maltose-6-phosphate hydrolase | Water + Maltose 6-phosphate → D-Glucose 6-phosphate + D-glucose | cytosol | 3.2.1.122 | - | -